Xylan Metabolism in an organism or community that the file does not name
Subsystem of SRR9274596.asm1 (Gibbons-Lab/2021_microbiome_course_data), a genome-scale metabolic model of an organism or community that the file does not name. It holds 5 reactions and 3 genes.
The model file names no subsystems; reactions are grouped by the subsystem or pathway that their identifiers have in BiGG, VMH, KEGG or MetaCyc, so a group may be only a fragment of its pathway.

reaction | equation | compartment | EC | gene rule | PMID
GLCURS1: Alpha-glucuronidase, de-branching xylan | H2O + Xylan (4 backbone units, 1 glcur side chain) <-> D-Glucuronate + Xylotetraose | cytosol | - | k141_446_10 | -
XYLOS1: Exo-xylosidase | 3 H2O + Xylotetraose <-> 4 D-Xylose | cytosol | - | k141_43_19 | -
XYLOS2: Exo-xylosidase | 2 H2O + Xylotriose <-> 3 D-Xylose | cytosol | - | k141_43_19 | -
XYLOS3: Exo-xylosidase | H2O + Xylobiose <-> 2 D-Xylose | cytosol | - | k141_43_19 | -
XYLe: Xylanase (endo-acting) (extracellular) | H2O + Xylan (8 backbone units, 2 glcur side chain) -> 2 Xylan (4 backbone units, 1 glcur side chain) | extracellular space | - | k141_496_6 | -

Genes: k141_446_10, k141_43_19, k141_496_6